De Novo Triacylglycerol Biosynthesis TG(20:1(11Z)/20:3(5Z,8Z,11Z)/20:2(11Z,14Z)) (SMP0034464, PW035366)

Organism: Homo sapiens
Category: Metabolite Pathway / Metabolic

Description
A triglyceride (TG, triacylglycerol, TAG, or triacylglyceride) is an ester derived from glycerol and three fatty acids. Triglycerides are the main constituents of body fat in humans and other animals, as well as vegetable fat. They are also present in the blood to enable the bidirectional transference of adipose fat and blood glucose from the liver, and are a major component of human skin oils. (Wikipedia) De novo biosynthesis of triglycerides is also known as the phosphatidic acid pathway, and it is mainly associated with the liver and adipose tissue. All membrane-localized enzymes are coloured dark green in the image. First, dihydroxyacetone phosphate (or glycerone phosphate) from glycolysis is used by the cytosolic enzyme glycerol-3-phosphate dehydrogenase [NAD(+)] to synthesize sn-glycerol 3-phosphate. Second, the mitochondrial outer membrane enzyme glycerol-3-phosphate acyltransferase esterifies an acyl-group to the sn-1 position of sn-glycerol 3-phosphate to form 1-acyl-sn-glycerol 3-phosphate (lysophosphatidic acid or LPA). The next three steps are localized to the endoplasmic reticulum membrane. The enzyme 1-acyl-sn-glycerol-3-phosphate acyltransferase converts LPA into phosphatidic acid (1,2-diacyl-sn-glycerol 3-phosphate) by esterifying an acyl-group to the sn-2 position of the glycerol backbone. Next, magnesium-dependent phosphatidate phosphatase catalyzes the conversion of phosphatidic acid into diacylglycerol. Last, the enzyme diacylglycerol O-acyltransferase synthesizes triacylglycerol from diacylglycerol and a fatty acyl-CoA.

Reactions
1. NADH + Dihydroxyacetone phosphate + Hydrogen Ion => NAD + Glycerol 3-phosphate; catalysed by Glycerol-3-phosphate dehydrogenase [NAD(+)], cytoplasmic (GPD1)
2. Gondoyl-CoA + Glycerol 3-phosphate => Coenzyme A + LPA(20:1(11Z)/0:0); catalysed by Glycerol-3-phosphate acyltransferase 1, mitochondrial (GPAM)
3. LPA(20:1(11Z)/0:0) + Meadoyl-CoA => Coenzyme A + PA(20:1(11Z)/20:3(5Z,8Z,11Z)); catalysed by 1-acyl-sn-glycerol-3-phosphate acyltransferase alpha (AGPAT1)
4. Water + PA(20:1(11Z)/20:3(5Z,8Z,11Z)) => DG(20:1(11Z)/20:3(5Z,8Z,11Z)/0:0) + Phosphate; catalysed by Phosphatidate phosphatase LPIN1 (LPIN1)
5. DG(20:1(11Z)/20:3(5Z,8Z,11Z)/0:0) + Eicosadienoyl-CoA => Coenzyme A + TG(20:1(11Z)/20:3(5Z,8Z,11Z)/20:2(11Z,14Z)); catalysed by Diacylglycerol O-acyltransferase 1 (DGAT1)

Linked pathways
Glycolysis via Dihydroxyacetone phosphate

Proteins
Glycerol-3-phosphate acyltransferase 1, mitochondrial (GPAM, Q9HCL2); Glycerol-3-phosphate dehydrogenase [NAD(+)], cytoplasmic (GPD1, P21695); 1-acyl-sn-glycerol-3-phosphate acyltransferase alpha (AGPAT1, Q99943); Diacylglycerol O-acyltransferase 1 (DGAT1, O75907); Phosphatidate phosphatase LPIN1 (LPIN1, Q14693)

Metabolites
Coenzyme A; DG(20:1(11Z)/20:3(5Z,8Z,11Z)/0:0); Dihydroxyacetone phosphate; Eicosadienoyl-CoA; Glycerol 3-phosphate; Gondoyl-CoA; Hydrogen Ion; LPA(20:1(11Z)/0:0); Meadoyl-CoA; NAD; NADH; PA(20:1(11Z)/20:3(5Z,8Z,11Z)); Phosphate; TG(20:1(11Z)/20:3(5Z,8Z,11Z)/20:2(11Z,14Z)); Water

References
PMID 18238778, PMID 21873652, PMID 16214399, PMID 8944226, PMID 24549054, PMID 7772607, PMID 14702039, PMID 17974005